One subsystem of Path2Models BMID000000142084, a genome-scale metabolic model of Burkholderia sp. KJ006: 9 reactions and 11 genes.
The model assigns no subsystems; reactions are grouped by the KEGG pathway of their KEGG reaction, so a group may be only a fragment of its pathway. Arrows are two-way because the pipeline did not curate directions.

1. ATP:(R)-glycerate 3-phosphotransferase, EC 2.7.1.31
   H(+) + 3-phospho-D-glycerate + ADP ⇌ D-glycerate + ATP  (intracellular)
   Genes: MYA_1726

2. D-Glyceraldehyde:NAD+ oxidoreductase, EC 1.2.1.3
   H2O + D-glyceraldehyde + NAD(+) ⇌ 2 H(+) + NADH(2-) + D-glycerate  (intracellular)
   Genes: MYA_0131 or MYA_2191 or MYA_3147

3. ATP:glycerone phosphotransferase, EC 2.7.1.29
   H(+) + ADP + glycerone phosphate ⇌ ATP + glycerone  (intracellular)
   Genes: MYA_5072

4. acyl-CoA:1-acyl-sn-glycerol-3-phosphate 2-O-acyltransferase, EC 2.3.1.51
   a 1,2-diacylglycerol-3-phosphate + CoA ⇌ 1-acyl-sn-glycerol 3-phosphate + acyl-CoA  (intracellular)
   Genes: MYA_0760 or MYA_2456

5. acyl-CoA:sn-glycerol-3-phosphate 1-O-acyltransferase, EC 2.3.1.15
   CoA + 1-acyl-sn-glycerol 3-phosphate ⇌ acyl-CoA + sn-glycerol 3-phosphate(2-)  (intracellular)
   Genes: MYA_1013 or MYA_2321

6. ATP:glycerol 3-phosphotransferase, EC 2.7.1.30
   H(+) + sn-glycerol 3-phosphate(2-) + ADP ⇌ ATP + alditol  (intracellular)
   Genes: MYA_2441

7. sn-glycerol-3-phosphate phosphohydrolase, EC 3.1.3.21
   H2O + sn-glycerol 3-phosphate(2-) ⇌ alditol + phosphate  (intracellular)
   Genes: MYA_2441

8. ATP:1,2-diacylglycerol 3-phosphotransferase, EC 2.7.1.107
   H(+) + a 1,2-diacylglycerol-3-phosphate + ADP ⇌ ATP + 1,2-diacyl-sn-glycerol  (intracellular)
   Genes: MYA_2063

9. 1,2-diacyl-sn-glycerol 3-phosphate phosphohydrolase, EC 3.1.3.4, 3.1.3.81
   1,2-diacyl-sn-glycerol + phosphate ⇌ a 1,2-diacylglycerol-3-phosphate + H2O  (intracellular)
   Genes: MYA_2063

Subsystem: Glycerolipid metabolism